Cardiolipin Biosynthesis CL(18:1(9Z)/18:3(9Z,12Z,15Z)/18:3(9Z,12Z,15Z)/20:0) (SMP0084949, PW085967)

Organism: Caenorhabditis elegans
Category: Metabolic

Steps
1. NADH + Dihydroxyacetone phosphate + Hydrogen Ion => NAD + Glycerol 3-phosphate; enzyme: Glycerol-3-phosphate dehydrogenase [NAD(+)], cytoplasmic (gpdh-2)
2. Oleoyl-CoA + Glycerol 3-phosphate => Coenzyme A + LPA(18:1(9Z)/0:0); enzyme: Probable glycerol-3-phosphate acyltransferase, mitochondrial (acl-6)
3. LPA(18:1(9Z)/0:0) + alpha-Linolenoyl-CoA => Coenzyme A + PA(18:1(9Z)/18:3(9Z,12Z,15Z)); enzyme: Putative 1-acyl-sn-glycerol-3-phosphate acyltransferase acl-1 (acl-1)
4. Transport: PA(18:1(9Z)/18:3(9Z,12Z,15Z)) [Mitochondrial Outer Membrane] => PA(18:1(9Z)/18:3(9Z,12Z,15Z)) [Mitochondrial Inner Membrane]
5. Cytidine triphosphate + PA(18:1(9Z)/18:3(9Z,12Z,15Z)) => CDP-DG(18:1(9Z)/18:3(9Z,12Z,15Z)) + Pyrophosphate; enzyme: Phosphatidate cytidylyltransferase (cdgs-1); EC 2.7.7.41
6. CDP-DG(18:1(9Z)/18:3(9Z,12Z,15Z)) + Glycerol 3-phosphate => Cytidine monophosphate + PGP(18:1(9Z)/18:3(9Z,12Z,15Z)); enzyme: CDP-diacylglycerol--glycerol-3-phosphate 3-phosphatidyltransferase (pgs-1); EC 2.7.8.5
7. Water + PGP(18:1(9Z)/18:3(9Z,12Z,15Z)) => PG(18:1(9Z)/18:3(9Z,12Z,15Z)) + Phosphate; enzyme: Uncharacterized protein (F13D11.3)
8. PG(18:1(9Z)/18:3(9Z,12Z,15Z)) + CDP-DG(18:3(9Z,12Z,15Z)/20:0) => Cytidine monophosphate + CL(18:1(9Z)/18:3(9Z,12Z,15Z)/18:3(9Z,12Z,15Z)/20:0); enzyme: Probable cardiolipin synthase (CMP-forming) (crls-1)

Linked pathways
Glycolysis via Dihydroxyacetone phosphate

Proteins
Probable glycerol-3-phosphate dehydrogenase 2 (gpdh-2, P34517); Probable cardiolipin synthase (CMP-forming) (crls-1, O01916); Uncharacterized protein (F13D11.3, Q19388); CDP-diacylglycerol--glycerol-3-phosphate 3-phosphatidyltransferase (pgs-1, Q9BL79); Phosphatidate cytidylyltransferase (cdgs-1, P53439); Putative 1-acyl-sn-glycerol-3-phosphate acyltransferase acl-1 (acl-1, Q93841); Probable glycerol-3-phosphate acyltransferase, mitochondrial (acl-6, Q22949)

Metabolites
CDP-DG(18:1(9Z)/18:3(9Z,12Z,15Z)); CDP-DG(18:3(9Z,12Z,15Z)/20:0); CL(18:1(9Z)/18:3(9Z,12Z,15Z)/18:3(9Z,12Z,15Z)/20:0); Coenzyme A; Cytidine monophosphate; Cytidine triphosphate; Dihydroxyacetone phosphate; Glycerol 3-phosphate; Hydrogen Ion; LPA(18:1(9Z)/0:0); NAD; NADH; Oleoyl-CoA; PA(18:1(9Z)/18:3(9Z,12Z,15Z)); PG(18:1(9Z)/18:3(9Z,12Z,15Z)); PGP(18:1(9Z)/18:3(9Z,12Z,15Z)); Phosphate; Pyrophosphate; Water; alpha-Linolenoyl-CoA

Description
Cardiolipin (CL) is an important component of the inner mitochondrial membrane where it constitutes about 20% of the total lipid composition. It is essential for the optimal function of numerous enzymes that are involved in mitochondrial energy metabolism (Wikipedia). Cardiolipin biosynthesis occurs mainly in the mitochondria, but there also exists an alternative synthesis route for CDP-diacylglycerol that takes place in the endoplasmic reticulum. This second route may supplement this pathway. All membrane-localized enzymes are coloured dark green in the image. First, dihydroxyacetone phosphate (or glycerone phosphate) from glycolysis is used by the cytosolic enzyme glycerol-3-phosphate dehydrogenase [NAD(+)] to synthesize sn-glycerol 3-phosphate. Second, the mitochondrial outer membrane enzyme glycerol-3-phosphate acyltransferase esterifies an acyl-group to the sn-1 position of sn-glycerol 3-phosphate to form 1-acyl-sn-glycerol 3-phosphate (lysophosphatidic acid or LPA). Third, the enzyme 1-acyl-sn-glycerol-3-phosphate acyltransferase converts LPA into phosphatidic acid (PA or 1,2-diacyl-sn-glycerol 3-phosphate) by esterifying an acyl-group to the sn-2 position of the glycerol backbone. PA is then transferred to the inner mitochondrial membrane to continue cardiolipin synthesis. Fourth, magnesium-dependent phosphatidate cytidylyltransferase catalyzes the conversion of PA into CDP-diacylglycerol. Fifth, CDP-diacylglycerol--glycerol-3-phosphate 3-phosphatidyltransferase synthesizes phosphatidylglycerophosphate (PGP). Sixth, phosphatidylglycerophosphatase and protein-tyrosine phosphatase dephosphorylates PGP to form phosphatidylglycerol (PG). Last, cardiolipin synthase catalyzes the synthesis of cardiolipin by transferring a phosphatidyl group from a second CDP-diacylglycerol to PG.